KBase model GCF_000739455.1: Glycine, serine and threonine metabolism
Organism: Corynebacterium imitans
19 reactions and 25 genes.
The model file names no subsystems; reactions are grouped by the subsystem or pathway that their identifiers have in BiGG, VMH, KEGG or MetaCyc, so a group may be only a fragment of its pathway.

1. ATP:L-aspartate 4-phosphotransferase, EC 2.7.2.4
   ATP + L-Aspartate <-> ADP + 4-Phospho-L-aspartate  (cytosol)
   Genes: CIMIT_RS00795

2. L-Aspartate-4-semialdehyde:NADP+ oxidoreductase (phosphorylating), EC 1.2.1.11
   NADPH + H+ + 4-Phospho-L-aspartate -> NADP + Phosphate + L-Aspartate4-semialdehyde  (cytosol)
   Genes: CIMIT_RS00800

3. L-Homoserine:NAD+ oxidoreductase, EC 1.1.1.3
   NAD + L-Homoserine <-> NADH + H+ + L-Aspartate4-semialdehyde  (cytosol)
   Genes: CIMIT_RS04790

4. L-Homoserine:NADP+ oxidoreductase, EC 1.1.1.3
   NADP + L-Homoserine <-> NADPH + H+ + L-Aspartate4-semialdehyde  (cytosol)
   Genes: CIMIT_RS04790

5. ATP:(R)-glycerate 3-phosphotransferase, EC 2.7.1.31
   ATP + Glycerate <-> ADP + H+ + 3-Phosphoglycerate  (cytosol)
   Genes: CIMIT_RS07715

6. 3-Phospho-D-glycerate:NAD+ 2-oxidoreductase, EC 1.1.1.95
   NAD + 3-Phosphoglycerate <-> NADH + H+ + 3-Phosphonooxypyruvate  (cytosol)
   Genes: CIMIT_RS05200 and CIMIT_RS09070

7. 3-Phosphoserine:2-oxoglutarate aminotransferase, EC 2.6.1.52
   2-Oxoglutarate + phosphoserine <-> L-Glutamate + 3-Phosphonooxypyruvate  (cytosol)
   Genes: CIMIT_RS03230

8. glycine:oxygen oxidoreductase (deaminating), EC 1.4.3.19, 1.4.3.2, 1.4.3.3
   H2O + O2 + Glycine -> NH3 + H2O2 + Glyoxalate  (cytosol)
   Genes: CIMIT_RS02650

9. ATP:L-homoserine O-phosphotransferase, EC 2.7.1.39
   ATP + L-Homoserine <-> ADP + H+ + O-Phospho-L-homoserine  (cytosol)
   Genes: CIMIT_RS04795

10. O-phospho-L-homoserine phosphate-lyase (adding water;L-threonine-forming), EC 4.2.3.1, 4.2.99.2
   H2O + O-Phospho-L-homoserine -> Phosphate + L-Threonine  (cytosol)
   Genes: CIMIT_RS08340

11. L-threonine ammonia-lyase (2-oxobutanoate-forming), EC 4.3.1.19
   L-Threonine -> NH3 + 2-Oxobutyrate  (cytosol)
   Genes: CIMIT_RS07895

12. O-phospho-L-serine phosphohydrolase, EC 3.1.3.3
   H2O + phosphoserine -> Phosphate + L-Serine  (cytosol)
   Genes: CIMIT_RS00960 and CIMIT_RS01285 and CIMIT_RS09470

13. L-serine ammonia-lyase, EC 4.2.1.13, 4.3.1.17, 4.3.1.19
   L-Serine -> NH3 + Pyruvate  (cytosol)
   Genes: CIMIT_RS06780

14. 5,10-Methylenetetrahydrofolate:glycine hydroxymethyltransferase, EC 2.1.2.1
   H2O + Glycine + 5-10-Methylenetetrahydrofolate <-> L-Serine + Tetrahydrofolate  (cytosol)
   Genes: CIMIT_RS03900

15. L-serine hydro-lyase [adding 1-C-(indol-3-yl)glycerol 3-phosphate; L-tryptophan and glyceraldehyde-3-phosphate-forming], EC 4.2.1.20
   L-Serine + Indoleglycerol phosphate -> H2O + L-Tryptophan + Glyceraldehyde3-phosphate  (cytosol)
   Genes: CIMIT_RS06205 and CIMIT_RS11795 and CIMIT_RS11790

16. S-aminomethyldihydrolipoylprotein:(6S)-tetrahydrofolate aminomethyltransferase (ammonia-forming), EC 2.1.2.10
   Tetrahydrofolate + S-Aminomethyldihydrolipoylprotein -> NH3 + 5-10-Methylenetetrahydrofolate + Dihydrolipolprotein  (cytosol)
   Genes: CIMIT_RS08235 and CIMIT_RS08230

17. dihydrolipoylprotein:NAD+ oxidoreductase, EC 1.8.1.4
   NAD + Dihydrolipolprotein <-> NADH + H+ + Lipoylprotein  (cytosol)
   Genes: (CIMIT_RS02450 and CIMIT_RS01155) or (CIMIT_RS08225 and CIMIT_RS08235) or CIMIT_RS08235

18. glycine:lipoylprotein oxidoreductase (decarboxylating and acceptor-aminomethylating), EC 1.4.4.2
   Glycine + H+ + Lipoylprotein -> CO2 + S-Aminomethyldihydrolipoylprotein  (cytosol)
   Genes: CIMIT_RS08225

19. L-cystathionine cysteine-lyase (deaminating; 2-oxobutanoate-forming), EC 4.4.1.1
   H2O + Cystathionine -> NH3 + L-Cysteine + 2-Oxobutyrate  (cytosol)
   Genes: CIMIT_RS09270

Genes: CIMIT_RS06780, CIMIT_RS02450, CIMIT_RS01155, CIMIT_RS08225, CIMIT_RS08235, CIMIT_RS00795, CIMIT_RS07715, CIMIT_RS03900, CIMIT_RS02650, CIMIT_RS04790, CIMIT_RS00800, CIMIT_RS07895, CIMIT_RS04795, CIMIT_RS00960, CIMIT_RS01285, CIMIT_RS09470, CIMIT_RS08340, CIMIT_RS05200, CIMIT_RS09070, CIMIT_RS08230, CIMIT_RS09270, CIMIT_RS06205, CIMIT_RS11795, CIMIT_RS11790, CIMIT_RS03230